Glycerol-3-phosphate dehydrogenase [NAD(+)], cytoplasmic (gene GPD1, UniProt P21695, HMDBP00837, locus 12q12-q13); also called GPD-C, GPDH-C (part 118 of 162)

Organism: Homo sapiens

Pathways
De Novo Triacylglycerol Biosynthesis TG(20:2(11Z,14Z)/22:0/22:5(7Z,10Z,13Z,16Z,19Z)) (SMP34758); De Novo Triacylglycerol Biosynthesis TG(20:2(11Z,14Z)/22:0/22:6(4Z,7Z,10Z,13Z,16Z,19Z)) (SMP34759); De Novo Triacylglycerol Biosynthesis TG(20:2(11Z,14Z)/22:1(13Z)/18:3(9Z,12Z,15Z)) (SMP34760); De Novo Triacylglycerol Biosynthesis TG(20:2(11Z,14Z)/22:1(13Z)/18:4(6Z,9Z,12Z,15Z)) (SMP34761); De Novo Triacylglycerol Biosynthesis TG(20:2(11Z,14Z)/22:1(13Z)/20:2(11Z,14Z)) (SMP34762); De Novo Triacylglycerol Biosynthesis TG(20:2(11Z,14Z)/22:1(13Z)/20:3(8Z,11Z,14Z)) (SMP34763); De Novo Triacylglycerol Biosynthesis TG(20:2(11Z,14Z)/22:1(13Z)/20:4(5Z,8Z,11Z,14Z)) (SMP34764); De Novo Triacylglycerol Biosynthesis TG(20:2(11Z,14Z)/22:1(13Z)/20:4(8Z,11Z,14Z,17Z)) (SMP34765); De Novo Triacylglycerol Biosynthesis TG(20:2(11Z,14Z)/22:1(13Z)/20:5(5Z,8Z,11Z,14Z,17Z)) (SMP34766); De Novo Triacylglycerol Biosynthesis TG(20:2(11Z,14Z)/22:1(13Z)/22:2(13Z,16Z)) (SMP34767); De Novo Triacylglycerol Biosynthesis TG(20:2(11Z,14Z)/22:1(13Z)/22:4(7Z,10Z,13Z,16Z)) (SMP34768); De Novo Triacylglycerol Biosynthesis TG(20:2(11Z,14Z)/22:1(13Z)/22:5(4Z,7Z,10Z,13Z,16Z)) (SMP34769); De Novo Triacylglycerol Biosynthesis TG(20:2(11Z,14Z)/22:1(13Z)/22:5(7Z,10Z,13Z,16Z,19Z)) (SMP34770); De Novo Triacylglycerol Biosynthesis TG(20:2(11Z,14Z)/22:1(13Z)/22:6(4Z,7Z,10Z,13Z,16Z,19Z)) (SMP34771); De Novo Triacylglycerol Biosynthesis TG(20:2(11Z,14Z)/22:2(13Z,16Z)/18:3(9Z,12Z,15Z)) (SMP34772); De Novo Triacylglycerol Biosynthesis TG(20:2(11Z,14Z)/22:2(13Z,16Z)/18:4(6Z,9Z,12Z,15Z)) (SMP34773); De Novo Triacylglycerol Biosynthesis TG(20:2(11Z,14Z)/22:2(13Z,16Z)/20:2(11Z,14Z)) (SMP34774); De Novo Triacylglycerol Biosynthesis TG(20:2(11Z,14Z)/22:2(13Z,16Z)/20:3(8Z,11Z,14Z)) (SMP34775); De Novo Triacylglycerol Biosynthesis TG(20:2(11Z,14Z)/22:2(13Z,16Z)/20:4(5Z,8Z,11Z,14Z)) (SMP34776); De Novo Triacylglycerol Biosynthesis TG(20:2(11Z,14Z)/22:2(13Z,16Z)/20:4(8Z,11Z,14Z,17Z)) (SMP34777); De Novo Triacylglycerol Biosynthesis TG(20:2(11Z,14Z)/22:2(13Z,16Z)/20:5(5Z,8Z,11Z,14Z,17Z)) (SMP34778); De Novo Triacylglycerol Biosynthesis TG(20:2(11Z,14Z)/22:2(13Z,16Z)/22:2(13Z,16Z)) (SMP34779); De Novo Triacylglycerol Biosynthesis TG(20:2(11Z,14Z)/22:2(13Z,16Z)/22:4(7Z,10Z,13Z,16Z)) (SMP34780); De Novo Triacylglycerol Biosynthesis TG(20:2(11Z,14Z)/22:2(13Z,16Z)/22:5(4Z,7Z,10Z,13Z,16Z)) (SMP34781); De Novo Triacylglycerol Biosynthesis TG(20:2(11Z,14Z)/22:2(13Z,16Z)/22:5(7Z,10Z,13Z,16Z,19Z)) (SMP34782); De Novo Triacylglycerol Biosynthesis TG(20:2(11Z,14Z)/22:2(13Z,16Z)/22:6(4Z,7Z,10Z,13Z,16Z,19Z)) (SMP34783); De Novo Triacylglycerol Biosynthesis TG(20:2(11Z,14Z)/22:4(7Z,10Z,13Z,16Z)/18:3(9Z,12Z,15Z)) (SMP34784); De Novo Triacylglycerol Biosynthesis TG(20:2(11Z,14Z)/22:4(7Z,10Z,13Z,16Z)/18:4(6Z,9Z,12Z,15Z)) (SMP34785); De Novo Triacylglycerol Biosynthesis TG(20:2(11Z,14Z)/22:4(7Z,10Z,13Z,16Z)/20:2(11Z,14Z)) (SMP34786); De Novo Triacylglycerol Biosynthesis TG(20:2(11Z,14Z)/22:4(7Z,10Z,13Z,16Z)/20:3(8Z,11Z,14Z)) (SMP34787); De Novo Triacylglycerol Biosynthesis TG(20:2(11Z,14Z)/22:4(7Z,10Z,13Z,16Z)/20:4(5Z,8Z,11Z,14Z)) (SMP34788); De Novo Triacylglycerol Biosynthesis TG(20:2(11Z,14Z)/22:4(7Z,10Z,13Z,16Z)/20:4(8Z,11Z,14Z,17Z)) (SMP34789); De Novo Triacylglycerol Biosynthesis TG(20:2(11Z,14Z)/22:4(7Z,10Z,13Z,16Z)/20:5(5Z,8Z,11Z,14Z,17Z)) (SMP34790); De Novo Triacylglycerol Biosynthesis TG(20:2(11Z,14Z)/22:4(7Z,10Z,13Z,16Z)/22:2(13Z,16Z)) (SMP34791); De Novo Triacylglycerol Biosynthesis TG(20:2(11Z,14Z)/22:4(7Z,10Z,13Z,16Z)/22:4(7Z,10Z,13Z,16Z)) (SMP34792); De Novo Triacylglycerol Biosynthesis TG(20:2(11Z,14Z)/22:4(7Z,10Z,13Z,16Z)/22:5(4Z,7Z,10Z,13Z,16Z)) (SMP34793); De Novo Triacylglycerol Biosynthesis TG(20:2(11Z,14Z)/22:4(7Z,10Z,13Z,16Z)/22:5(7Z,10Z,13Z,16Z,19Z)) (SMP34794); De Novo Triacylglycerol Biosynthesis TG(20:2(11Z,14Z)/22:4(7Z,10Z,13Z,16Z)/22:6(4Z,7Z,10Z,13Z,16Z,19Z)) (SMP34795); De Novo Triacylglycerol Biosynthesis TG(20:2(11Z,14Z)/22:5(4Z,7Z,10Z,13Z,16Z)/18:3(9Z,12Z,15Z)) (SMP34796); De Novo Triacylglycerol Biosynthesis TG(20:2(11Z,14Z)/22:5(4Z,7Z,10Z,13Z,16Z)/18:4(6Z,9Z,12Z,15Z)) (SMP34797); De Novo Triacylglycerol Biosynthesis TG(20:2(11Z,14Z)/22:5(4Z,7Z,10Z,13Z,16Z)/20:2(11Z,14Z)) (SMP34798); De Novo Triacylglycerol Biosynthesis TG(20:2(11Z,14Z)/22:5(4Z,7Z,10Z,13Z,16Z)/20:3(8Z,11Z,14Z)) (SMP34799); De Novo Triacylglycerol Biosynthesis TG(20:2(11Z,14Z)/22:5(4Z,7Z,10Z,13Z,16Z)/20:4(5Z,8Z,11Z,14Z)) (SMP34800); De Novo Triacylglycerol Biosynthesis TG(20:2(11Z,14Z)/22:5(4Z,7Z,10Z,13Z,16Z)/20:4(8Z,11Z,14Z,17Z)) (SMP34801); De Novo Triacylglycerol Biosynthesis TG(20:2(11Z,14Z)/22:5(4Z,7Z,10Z,13Z,16Z)/20:5(5Z,8Z,11Z,14Z,17Z)) (SMP34802); De Novo Triacylglycerol Biosynthesis TG(20:2(11Z,14Z)/22:5(4Z,7Z,10Z,13Z,16Z)/22:2(13Z,16Z)) (SMP34803); De Novo Triacylglycerol Biosynthesis TG(20:2(11Z,14Z)/22:5(4Z,7Z,10Z,13Z,16Z)/22:4(7Z,10Z,13Z,16Z)) (SMP34804); De Novo Triacylglycerol Biosynthesis TG(20:2(11Z,14Z)/22:5(4Z,7Z,10Z,13Z,16Z)/22:5(4Z,7Z,10Z,13Z,16Z)) (SMP34805); De Novo Triacylglycerol Biosynthesis TG(20:2(11Z,14Z)/22:5(4Z,7Z,10Z,13Z,16Z)/22:5(7Z,10Z,13Z,16Z,19Z)) (SMP34806); De Novo Triacylglycerol Biosynthesis TG(20:2(11Z,14Z)/22:5(4Z,7Z,10Z,13Z,16Z)/22:6(4Z,7Z,10Z,13Z,16Z,19Z)) (SMP34807); De Novo Triacylglycerol Biosynthesis TG(20:2(11Z,14Z)/22:5(7Z,10Z,13Z,16Z,19Z)/18:3(9Z,12Z,15Z)) (SMP34808); De Novo Triacylglycerol Biosynthesis TG(20:2(11Z,14Z)/22:5(7Z,10Z,13Z,16Z,19Z)/18:4(6Z,9Z,12Z,15Z)) (SMP34809); De Novo Triacylglycerol Biosynthesis TG(20:2(11Z,14Z)/22:5(7Z,10Z,13Z,16Z,19Z)/20:2(11Z,14Z)) (SMP34810); De Novo Triacylglycerol Biosynthesis TG(20:2(11Z,14Z)/22:5(7Z,10Z,13Z,16Z,19Z)/20:3(8Z,11Z,14Z)) (SMP34811); De Novo Triacylglycerol Biosynthesis TG(20:2(11Z,14Z)/22:5(7Z,10Z,13Z,16Z,19Z)/20:4(5Z,8Z,11Z,14Z)) (SMP34812); De Novo Triacylglycerol Biosynthesis TG(20:2(11Z,14Z)/22:5(7Z,10Z,13Z,16Z,19Z)/20:4(8Z,11Z,14Z,17Z)) (SMP34813); De Novo Triacylglycerol Biosynthesis TG(20:2(11Z,14Z)/22:5(7Z,10Z,13Z,16Z,19Z)/20:5(5Z,8Z,11Z,14Z,17Z)) (SMP34814); De Novo Triacylglycerol Biosynthesis TG(20:2(11Z,14Z)/22:5(7Z,10Z,13Z,16Z,19Z)/22:2(13Z,16Z)) (SMP34815); De Novo Triacylglycerol Biosynthesis TG(20:2(11Z,14Z)/22:5(7Z,10Z,13Z,16Z,19Z)/22:4(7Z,10Z,13Z,16Z)) (SMP34816); De Novo Triacylglycerol Biosynthesis TG(20:2(11Z,14Z)/22:5(7Z,10Z,13Z,16Z,19Z)/22:5(4Z,7Z,10Z,13Z,16Z)) (SMP34817); De Novo Triacylglycerol Biosynthesis TG(20:2(11Z,14Z)/22:5(7Z,10Z,13Z,16Z,19Z)/22:5(7Z,10Z,13Z,16Z,19Z)) (SMP34818); De Novo Triacylglycerol Biosynthesis TG(20:2(11Z,14Z)/22:5(7Z,10Z,13Z,16Z,19Z)/22:6(4Z,7Z,10Z,13Z,16Z,19Z)) (SMP34819); De Novo Triacylglycerol Biosynthesis TG(20:2(11Z,14Z)/22:6(4Z,7Z,10Z,13Z,16Z,19Z)/18:3(9Z,12Z,15Z)) (SMP34820); De Novo Triacylglycerol Biosynthesis TG(20:2(11Z,14Z)/22:6(4Z,7Z,10Z,13Z,16Z,19Z)/18:4(6Z,9Z,12Z,15Z)) (SMP34821); De Novo Triacylglycerol Biosynthesis TG(20:2(11Z,14Z)/22:6(4Z,7Z,10Z,13Z,16Z,19Z)/20:2(11Z,14Z)) (SMP34822); De Novo Triacylglycerol Biosynthesis TG(20:2(11Z,14Z)/22:6(4Z,7Z,10Z,13Z,16Z,19Z)/20:3(8Z,11Z,14Z)) (SMP34823); De Novo Triacylglycerol Biosynthesis TG(20:2(11Z,14Z)/22:6(4Z,7Z,10Z,13Z,16Z,19Z)/20:4(5Z,8Z,11Z,14Z)) (SMP34824); De Novo Triacylglycerol Biosynthesis TG(20:2(11Z,14Z)/22:6(4Z,7Z,10Z,13Z,16Z,19Z)/20:4(8Z,11Z,14Z,17Z)) (SMP34825); De Novo Triacylglycerol Biosynthesis TG(20:2(11Z,14Z)/22:6(4Z,7Z,10Z,13Z,16Z,19Z)/20:5(5Z,8Z,11Z,14Z,17Z)) (SMP34826); De Novo Triacylglycerol Biosynthesis TG(20:2(11Z,14Z)/22:6(4Z,7Z,10Z,13Z,16Z,19Z)/22:2(13Z,16Z)) (SMP34827); De Novo Triacylglycerol Biosynthesis TG(20:2(11Z,14Z)/22:6(4Z,7Z,10Z,13Z,16Z,19Z)/22:4(7Z,10Z,13Z,16Z)) (SMP34828); De Novo Triacylglycerol Biosynthesis TG(20:2(11Z,14Z)/22:6(4Z,7Z,10Z,13Z,16Z,19Z)/22:5(4Z,7Z,10Z,13Z,16Z)) (SMP34829); De Novo Triacylglycerol Biosynthesis TG(20:2(11Z,14Z)/22:6(4Z,7Z,10Z,13Z,16Z,19Z)/22:5(7Z,10Z,13Z,16Z,19Z)) (SMP34830); De Novo Triacylglycerol Biosynthesis TG(20:2(11Z,14Z)/22:6(4Z,7Z,10Z,13Z,16Z,19Z)/22:6(4Z,7Z,10Z,13Z,16Z,19Z)) (SMP34831); De Novo Triacylglycerol Biosynthesis TG(20:2(11Z,14Z)/24:0/18:3(9Z,12Z,15Z)) (SMP34832); De Novo Triacylglycerol Biosynthesis TG(20:2(11Z,14Z)/24:0/18:4(6Z,9Z,12Z,15Z)) (SMP34833); De Novo Triacylglycerol Biosynthesis TG(20:2(11Z,14Z)/24:0/20:2(11Z,14Z)) (SMP34834); De Novo Triacylglycerol Biosynthesis TG(20:2(11Z,14Z)/24:0/20:3(8Z,11Z,14Z)) (SMP34835); De Novo Triacylglycerol Biosynthesis TG(20:2(11Z,14Z)/24:0/20:4(5Z,8Z,11Z,14Z)) (SMP34836); De Novo Triacylglycerol Biosynthesis TG(20:2(11Z,14Z)/24:0/20:4(8Z,11Z,14Z,17Z)) (SMP34837); De Novo Triacylglycerol Biosynthesis TG(20:2(11Z,14Z)/24:0/20:5(5Z,8Z,11Z,14Z,17Z)) (SMP34838); De Novo Triacylglycerol Biosynthesis TG(20:2(11Z,14Z)/24:0/22:2(13Z,16Z)) (SMP34839); De Novo Triacylglycerol Biosynthesis TG(20:2(11Z,14Z)/24:0/22:4(7Z,10Z,13Z,16Z)) (SMP34840); De Novo Triacylglycerol Biosynthesis TG(20:2(11Z,14Z)/24:0/22:5(4Z,7Z,10Z,13Z,16Z)) (SMP34841); De Novo Triacylglycerol Biosynthesis TG(20:2(11Z,14Z)/24:0/22:5(7Z,10Z,13Z,16Z,19Z)) (SMP34842); De Novo Triacylglycerol Biosynthesis TG(20:2(11Z,14Z)/24:0/22:6(4Z,7Z,10Z,13Z,16Z,19Z)) (SMP34843); De Novo Triacylglycerol Biosynthesis TG(20:2(11Z,14Z)/24:1(15Z)/18:3(9Z,12Z,15Z)) (SMP34844); De Novo Triacylglycerol Biosynthesis TG(20:2(11Z,14Z)/24:1(15Z)/18:4(6Z,9Z,12Z,15Z)) (SMP34845); De Novo Triacylglycerol Biosynthesis TG(20:2(11Z,14Z)/24:1(15Z)/20:2(11Z,14Z)) (SMP34846); De Novo Triacylglycerol Biosynthesis TG(20:2(11Z,14Z)/24:1(15Z)/20:3(8Z,11Z,14Z)) (SMP34847); De Novo Triacylglycerol Biosynthesis TG(20:2(11Z,14Z)/24:1(15Z)/20:4(5Z,8Z,11Z,14Z)) (SMP34848); De Novo Triacylglycerol Biosynthesis TG(20:2(11Z,14Z)/24:1(15Z)/20:4(8Z,11Z,14Z,17Z)) (SMP34849); De Novo Triacylglycerol Biosynthesis TG(20:2(11Z,14Z)/24:1(15Z)/20:5(5Z,8Z,11Z,14Z,17Z)) (SMP34850); De Novo Triacylglycerol Biosynthesis TG(20:2(11Z,14Z)/24:1(15Z)/22:2(13Z,16Z)) (SMP34851); De Novo Triacylglycerol Biosynthesis TG(20:2(11Z,14Z)/24:1(15Z)/22:4(7Z,10Z,13Z,16Z)) (SMP34852); De Novo Triacylglycerol Biosynthesis TG(20:2(11Z,14Z)/24:1(15Z)/22:5(4Z,7Z,10Z,13Z,16Z)) (SMP34853); De Novo Triacylglycerol Biosynthesis TG(20:2(11Z,14Z)/24:1(15Z)/22:5(7Z,10Z,13Z,16Z,19Z)) (SMP34854); De Novo Triacylglycerol Biosynthesis TG(20:2(11Z,14Z)/24:1(15Z)/22:6(4Z,7Z,10Z,13Z,16Z,19Z)) (SMP34855); De Novo Triacylglycerol Biosynthesis TG(20:3(5Z,8Z,11Z)/14:0/18:2(9Z,12Z)) (SMP22997); De Novo Triacylglycerol Biosynthesis TG(20:3(5Z,8Z,11Z)/14:0/18:3(6Z,9Z,12Z)) (SMP22998); De Novo Triacylglycerol Biosynthesis TG(20:3(5Z,8Z,11Z)/14:0/18:3(9Z,12Z,15Z)) (SMP23003); De Novo Triacylglycerol Biosynthesis TG(20:3(5Z,8Z,11Z)/14:0/18:4(6Z,9Z,12Z,15Z)) (SMP23004); De Novo Triacylglycerol Biosynthesis TG(20:3(5Z,8Z,11Z)/14:0/20:2(11Z,14Z)) (SMP34856); De Novo Triacylglycerol Biosynthesis TG(20:3(5Z,8Z,11Z)/14:0/20:3(5Z,8Z,11Z)) (SMP22994); De Novo Triacylglycerol Biosynthesis TG(20:3(5Z,8Z,11Z)/14:0/20:3(8Z,11Z,14Z)) (SMP34857); De Novo Triacylglycerol Biosynthesis TG(20:3(5Z,8Z,11Z)/14:0/20:4(5Z,8Z,11Z,14Z)) (SMP22999); De Novo Triacylglycerol Biosynthesis TG(20:3(5Z,8Z,11Z)/14:0/20:4(8Z,11Z,14Z,17Z)) (SMP23005); De Novo Triacylglycerol Biosynthesis TG(20:3(5Z,8Z,11Z)/14:0/20:5(5Z,8Z,11Z,14Z,17Z)) (SMP23006); De Novo Triacylglycerol Biosynthesis TG(20:3(5Z,8Z,11Z)/14:0/22:1(13Z)) (SMP22995); De Novo Triacylglycerol Biosynthesis TG(20:3(5Z,8Z,11Z)/14:0/22:2(13Z,16Z)) (SMP23000); De Novo Triacylglycerol Biosynthesis TG(20:3(5Z,8Z,11Z)/14:0/22:4(7Z,10Z,13Z,16Z)) (SMP23001); De Novo Triacylglycerol Biosynthesis TG(20:3(5Z,8Z,11Z)/14:0/22:5(4Z,7Z,10Z,13Z,16Z)) (SMP23002); De Novo Triacylglycerol Biosynthesis TG(20:3(5Z,8Z,11Z)/14:0/22:5(7Z,10Z,13Z,16Z,19Z)) (SMP23007); De Novo Triacylglycerol Biosynthesis TG(20:3(5Z,8Z,11Z)/14:0/22:6(4Z,7Z,10Z,13Z,16Z,19Z)) (SMP23008); De Novo Triacylglycerol Biosynthesis TG(20:3(5Z,8Z,11Z)/14:0/24:1(15Z)) (SMP22996); De Novo Triacylglycerol Biosynthesis TG(20:3(5Z,8Z,11Z)/14:1(9Z)/18:2(9Z,12Z)) (SMP23102); De Novo Triacylglycerol Biosynthesis TG(20:3(5Z,8Z,11Z)/14:1(9Z)/18:3(6Z,9Z,12Z)) (SMP23103); De Novo Triacylglycerol Biosynthesis TG(20:3(5Z,8Z,11Z)/14:1(9Z)/18:3(9Z,12Z,15Z)) (SMP23108); De Novo Triacylglycerol Biosynthesis TG(20:3(5Z,8Z,11Z)/14:1(9Z)/18:4(6Z,9Z,12Z,15Z)) (SMP23109); De Novo Triacylglycerol Biosynthesis TG(20:3(5Z,8Z,11Z)/14:1(9Z)/20:2(11Z,14Z)) (SMP34858); De Novo Triacylglycerol Biosynthesis TG(20:3(5Z,8Z,11Z)/14:1(9Z)/20:3(5Z,8Z,11Z)) (SMP23099); De Novo Triacylglycerol Biosynthesis TG(20:3(5Z,8Z,11Z)/14:1(9Z)/20:3(8Z,11Z,14Z)) (SMP34859); De Novo Triacylglycerol Biosynthesis TG(20:3(5Z,8Z,11Z)/14:1(9Z)/20:4(5Z,8Z,11Z,14Z)) (SMP23104); De Novo Triacylglycerol Biosynthesis TG(20:3(5Z,8Z,11Z)/14:1(9Z)/20:4(8Z,11Z,14Z,17Z)) (SMP23110); De Novo Triacylglycerol Biosynthesis TG(20:3(5Z,8Z,11Z)/14:1(9Z)/20:5(5Z,8Z,11Z,14Z,17Z)) (SMP23111); De Novo Triacylglycerol Biosynthesis TG(20:3(5Z,8Z,11Z)/14:1(9Z)/22:1(13Z)) (SMP23100); De Novo Triacylglycerol Biosynthesis TG(20:3(5Z,8Z,11Z)/14:1(9Z)/22:2(13Z,16Z)) (SMP23105); De Novo Triacylglycerol Biosynthesis TG(20:3(5Z,8Z,11Z)/14:1(9Z)/22:4(7Z,10Z,13Z,16Z)) (SMP23106); De Novo Triacylglycerol Biosynthesis TG(20:3(5Z,8Z,11Z)/14:1(9Z)/22:5(4Z,7Z,10Z,13Z,16Z)) (SMP23107); De Novo Triacylglycerol Biosynthesis TG(20:3(5Z,8Z,11Z)/14:1(9Z)/22:5(7Z,10Z,13Z,16Z,19Z)) (SMP23112); De Novo Triacylglycerol Biosynthesis TG(20:3(5Z,8Z,11Z)/14:1(9Z)/22:6(4Z,7Z,10Z,13Z,16Z,19Z)) (SMP23113); De Novo Triacylglycerol Biosynthesis TG(20:3(5Z,8Z,11Z)/14:1(9Z)/24:1(15Z)) (SMP23101); De Novo Triacylglycerol Biosynthesis TG(20:3(5Z,8Z,11Z)/15:0/18:2(9Z,12Z)) (SMP23012); De Novo Triacylglycerol Biosynthesis TG(20:3(5Z,8Z,11Z)/15:0/18:3(6Z,9Z,12Z)) (SMP23013); De Novo Triacylglycerol Biosynthesis TG(20:3(5Z,8Z,11Z)/15:0/18:3(9Z,12Z,15Z)) (SMP23018); De Novo Triacylglycerol Biosynthesis TG(20:3(5Z,8Z,11Z)/15:0/18:4(6Z,9Z,12Z,15Z)) (SMP23019); De Novo Triacylglycerol Biosynthesis TG(20:3(5Z,8Z,11Z)/15:0/20:2(11Z,14Z)) (SMP34860); De Novo Triacylglycerol Biosynthesis TG(20:3(5Z,8Z,11Z)/15:0/20:3(5Z,8Z,11Z)) (SMP23009); De Novo Triacylglycerol Biosynthesis TG(20:3(5Z,8Z,11Z)/15:0/20:3(8Z,11Z,14Z)) (SMP34861); De Novo Triacylglycerol Biosynthesis TG(20:3(5Z,8Z,11Z)/15:0/20:4(5Z,8Z,11Z,14Z)) (SMP23014); De Novo Triacylglycerol Biosynthesis TG(20:3(5Z,8Z,11Z)/15:0/20:4(8Z,11Z,14Z,17Z)) (SMP23020); De Novo Triacylglycerol Biosynthesis TG(20:3(5Z,8Z,11Z)/15:0/20:5(5Z,8Z,11Z,14Z,17Z)) (SMP23021); De Novo Triacylglycerol Biosynthesis TG(20:3(5Z,8Z,11Z)/15:0/22:1(13Z)) (SMP23010); De Novo Triacylglycerol Biosynthesis TG(20:3(5Z,8Z,11Z)/15:0/22:2(13Z,16Z)) (SMP23015); De Novo Triacylglycerol Biosynthesis TG(20:3(5Z,8Z,11Z)/15:0/22:4(7Z,10Z,13Z,16Z)) (SMP23016); De Novo Triacylglycerol Biosynthesis TG(20:3(5Z,8Z,11Z)/15:0/22:5(4Z,7Z,10Z,13Z,16Z)) (SMP23017); De Novo Triacylglycerol Biosynthesis TG(20:3(5Z,8Z,11Z)/15:0/22:5(7Z,10Z,13Z,16Z,19Z)) (SMP23022); De Novo Triacylglycerol Biosynthesis TG(20:3(5Z,8Z,11Z)/15:0/22:6(4Z,7Z,10Z,13Z,16Z,19Z)) (SMP23023); De Novo Triacylglycerol Biosynthesis TG(20:3(5Z,8Z,11Z)/15:0/24:1(15Z)) (SMP23011); De Novo Triacylglycerol Biosynthesis TG(20:3(5Z,8Z,11Z)/16:0/18:2(9Z,12Z)) (SMP23027); De Novo Triacylglycerol Biosynthesis TG(20:3(5Z,8Z,11Z)/16:0/18:3(6Z,9Z,12Z)) (SMP23028); De Novo Triacylglycerol Biosynthesis TG(20:3(5Z,8Z,11Z)/16:0/18:3(9Z,12Z,15Z)) (SMP23033); De Novo Triacylglycerol Biosynthesis TG(20:3(5Z,8Z,11Z)/16:0/18:4(6Z,9Z,12Z,15Z)) (SMP23034); De Novo Triacylglycerol Biosynthesis TG(20:3(5Z,8Z,11Z)/16:0/20:2(11Z,14Z)) (SMP34862); De Novo Triacylglycerol Biosynthesis TG(20:3(5Z,8Z,11Z)/16:0/20:3(5Z,8Z,11Z)) (SMP23024); De Novo Triacylglycerol Biosynthesis TG(20:3(5Z,8Z,11Z)/16:0/20:3(8Z,11Z,14Z)) (SMP34863); De Novo Triacylglycerol Biosynthesis TG(20:3(5Z,8Z,11Z)/16:0/20:4(5Z,8Z,11Z,14Z)) (SMP23029); De Novo Triacylglycerol Biosynthesis TG(20:3(5Z,8Z,11Z)/16:0/20:4(8Z,11Z,14Z,17Z)) (SMP23035); De Novo Triacylglycerol Biosynthesis TG(20:3(5Z,8Z,11Z)/16:0/20:5(5Z,8Z,11Z,14Z,17Z)) (SMP23036); De Novo Triacylglycerol Biosynthesis TG(20:3(5Z,8Z,11Z)/16:0/22:1(13Z)) (SMP23025); De Novo Triacylglycerol Biosynthesis TG(20:3(5Z,8Z,11Z)/16:0/22:2(13Z,16Z)) (SMP23030); De Novo Triacylglycerol Biosynthesis TG(20:3(5Z,8Z,11Z)/16:0/22:4(7Z,10Z,13Z,16Z)) (SMP23031); De Novo Triacylglycerol Biosynthesis TG(20:3(5Z,8Z,11Z)/16:0/22:5(4Z,7Z,10Z,13Z,16Z)) (SMP23032); De Novo Triacylglycerol Biosynthesis TG(20:3(5Z,8Z,11Z)/16:0/22:5(7Z,10Z,13Z,16Z,19Z)) (SMP23037); De Novo Triacylglycerol Biosynthesis TG(20:3(5Z,8Z,11Z)/16:0/22:6(4Z,7Z,10Z,13Z,16Z,19Z)) (SMP23038); De Novo Triacylglycerol Biosynthesis TG(20:3(5Z,8Z,11Z)/16:0/24:1(15Z)) (SMP23026); De Novo Triacylglycerol Biosynthesis TG(20:3(5Z,8Z,11Z)/16:1(9Z)/18:2(9Z,12Z)) (SMP23117); De Novo Triacylglycerol Biosynthesis TG(20:3(5Z,8Z,11Z)/16:1(9Z)/18:3(6Z,9Z,12Z)) (SMP23118); De Novo Triacylglycerol Biosynthesis TG(20:3(5Z,8Z,11Z)/16:1(9Z)/18:3(9Z,12Z,15Z)) (SMP23123); De Novo Triacylglycerol Biosynthesis TG(20:3(5Z,8Z,11Z)/16:1(9Z)/18:4(6Z,9Z,12Z,15Z)) (SMP23124); De Novo Triacylglycerol Biosynthesis TG(20:3(5Z,8Z,11Z)/16:1(9Z)/20:2(11Z,14Z)) (SMP34864); De Novo Triacylglycerol Biosynthesis TG(20:3(5Z,8Z,11Z)/16:1(9Z)/20:3(5Z,8Z,11Z)) (SMP23114); De Novo Triacylglycerol Biosynthesis TG(20:3(5Z,8Z,11Z)/16:1(9Z)/20:3(8Z,11Z,14Z)) (SMP34865); De Novo Triacylglycerol Biosynthesis TG(20:3(5Z,8Z,11Z)/16:1(9Z)/20:4(5Z,8Z,11Z,14Z)) (SMP23119); De Novo Triacylglycerol Biosynthesis TG(20:3(5Z,8Z,11Z)/16:1(9Z)/20:4(8Z,11Z,14Z,17Z)) (SMP23125); De Novo Triacylglycerol Biosynthesis TG(20:3(5Z,8Z,11Z)/16:1(9Z)/20:5(5Z,8Z,11Z,14Z,17Z)) (SMP23126); De Novo Triacylglycerol Biosynthesis TG(20:3(5Z,8Z,11Z)/16:1(9Z)/22:1(13Z)) (SMP23115); De Novo Triacylglycerol Biosynthesis TG(20:3(5Z,8Z,11Z)/16:1(9Z)/22:2(13Z,16Z)) (SMP23120); De Novo Triacylglycerol Biosynthesis TG(20:3(5Z,8Z,11Z)/16:1(9Z)/22:4(7Z,10Z,13Z,16Z)) (SMP23121); De Novo Triacylglycerol Biosynthesis TG(20:3(5Z,8Z,11Z)/16:1(9Z)/22:5(4Z,7Z,10Z,13Z,16Z)) (SMP23122); De Novo Triacylglycerol Biosynthesis TG(20:3(5Z,8Z,11Z)/16:1(9Z)/22:5(7Z,10Z,13Z,16Z,19Z)) (SMP23127); De Novo Triacylglycerol Biosynthesis TG(20:3(5Z,8Z,11Z)/16:1(9Z)/22:6(4Z,7Z,10Z,13Z,16Z,19Z)) (SMP23128); De Novo Triacylglycerol Biosynthesis TG(20:3(5Z,8Z,11Z)/16:1(9Z)/24:1(15Z)) (SMP23116); De Novo Triacylglycerol Biosynthesis TG(20:3(5Z,8Z,11Z)/18:0/18:2(9Z,12Z)) (SMP23042); De Novo Triacylglycerol Biosynthesis TG(20:3(5Z,8Z,11Z)/18:0/18:3(6Z,9Z,12Z)) (SMP23043); De Novo Triacylglycerol Biosynthesis TG(20:3(5Z,8Z,11Z)/18:0/18:3(9Z,12Z,15Z)) (SMP23048); De Novo Triacylglycerol Biosynthesis TG(20:3(5Z,8Z,11Z)/18:0/18:4(6Z,9Z,12Z,15Z)) (SMP23049); De Novo Triacylglycerol Biosynthesis TG(20:3(5Z,8Z,11Z)/18:0/20:2(11Z,14Z)) (SMP34866); De Novo Triacylglycerol Biosynthesis TG(20:3(5Z,8Z,11Z)/18:0/20:3(5Z,8Z,11Z)) (SMP23039); De Novo Triacylglycerol Biosynthesis TG(20:3(5Z,8Z,11Z)/18:0/20:3(8Z,11Z,14Z)) (SMP34867); De Novo Triacylglycerol Biosynthesis TG(20:3(5Z,8Z,11Z)/18:0/20:4(5Z,8Z,11Z,14Z)) (SMP23044); De Novo Triacylglycerol Biosynthesis TG(20:3(5Z,8Z,11Z)/18:0/20:4(8Z,11Z,14Z,17Z)) (SMP23050); De Novo Triacylglycerol Biosynthesis TG(20:3(5Z,8Z,11Z)/18:0/20:5(5Z,8Z,11Z,14Z,17Z)) (SMP23051); De Novo Triacylglycerol Biosynthesis TG(20:3(5Z,8Z,11Z)/18:0/22:1(13Z)) (SMP23040); De Novo Triacylglycerol Biosynthesis TG(20:3(5Z,8Z,11Z)/18:0/22:2(13Z,16Z)) (SMP23045); De Novo Triacylglycerol Biosynthesis TG(20:3(5Z,8Z,11Z)/18:0/22:4(7Z,10Z,13Z,16Z)) (SMP23046); De Novo Triacylglycerol Biosynthesis TG(20:3(5Z,8Z,11Z)/18:0/22:5(4Z,7Z,10Z,13Z,16Z)) (SMP23047); De Novo Triacylglycerol Biosynthesis TG(20:3(5Z,8Z,11Z)/18:0/22:5(7Z,10Z,13Z,16Z,19Z)) (SMP23052); De Novo Triacylglycerol Biosynthesis TG(20:3(5Z,8Z,11Z)/18:0/22:6(4Z,7Z,10Z,13Z,16Z,19Z)) (SMP23053); De Novo Triacylglycerol Biosynthesis TG(20:3(5Z,8Z,11Z)/18:0/24:1(15Z)) (SMP23041); De Novo Triacylglycerol Biosynthesis TG(20:3(5Z,8Z,11Z)/18:1(11Z)/18:2(9Z,12Z)) (SMP23132); De Novo Triacylglycerol Biosynthesis TG(20:3(5Z,8Z,11Z)/18:1(11Z)/18:3(6Z,9Z,12Z)) (SMP23133); De Novo Triacylglycerol Biosynthesis TG(20:3(5Z,8Z,11Z)/18:1(11Z)/18:3(9Z,12Z,15Z)) (SMP23138); De Novo Triacylglycerol Biosynthesis TG(20:3(5Z,8Z,11Z)/18:1(11Z)/18:4(6Z,9Z,12Z,15Z)) (SMP23139); De Novo Triacylglycerol Biosynthesis TG(20:3(5Z,8Z,11Z)/18:1(11Z)/20:2(11Z,14Z)) (SMP34868); De Novo Triacylglycerol Biosynthesis TG(20:3(5Z,8Z,11Z)/18:1(11Z)/20:3(5Z,8Z,11Z)) (SMP23129); De Novo Triacylglycerol Biosynthesis TG(20:3(5Z,8Z,11Z)/18:1(11Z)/20:3(8Z,11Z,14Z)) (SMP34869); De Novo Triacylglycerol Biosynthesis TG(20:3(5Z,8Z,11Z)/18:1(11Z)/20:4(5Z,8Z,11Z,14Z)) (SMP23134); De Novo Triacylglycerol Biosynthesis TG(20:3(5Z,8Z,11Z)/18:1(11Z)/20:4(8Z,11Z,14Z,17Z)) (SMP23140); De Novo Triacylglycerol Biosynthesis TG(20:3(5Z,8Z,11Z)/18:1(11Z)/20:5(5Z,8Z,11Z,14Z,17Z)) (SMP23141); De Novo Triacylglycerol Biosynthesis TG(20:3(5Z,8Z,11Z)/18:1(11Z)/22:1(13Z)) (SMP23130); De Novo Triacylglycerol Biosynthesis TG(20:3(5Z,8Z,11Z)/18:1(11Z)/22:2(13Z,16Z)) (SMP23135); De Novo Triacylglycerol Biosynthesis TG(20:3(5Z,8Z,11Z)/18:1(11Z)/22:4(7Z,10Z,13Z,16Z)) (SMP23136); De Novo Triacylglycerol Biosynthesis TG(20:3(5Z,8Z,11Z)/18:1(11Z)/22:5(4Z,7Z,10Z,13Z,16Z)) (SMP23137); De Novo Triacylglycerol Biosynthesis TG(20:3(5Z,8Z,11Z)/18:1(11Z)/22:5(7Z,10Z,13Z,16Z,19Z)) (SMP23142); De Novo Triacylglycerol Biosynthesis TG(20:3(5Z,8Z,11Z)/18:1(11Z)/22:6(4Z,7Z,10Z,13Z,16Z,19Z)) (SMP23143); De Novo Triacylglycerol Biosynthesis TG(20:3(5Z,8Z,11Z)/18:1(11Z)/24:1(15Z)) (SMP23131); De Novo Triacylglycerol Biosynthesis TG(20:3(5Z,8Z,11Z)/18:1(9Z)/18:2(9Z,12Z)) (SMP23147); De Novo Triacylglycerol Biosynthesis TG(20:3(5Z,8Z,11Z)/18:1(9Z)/18:3(6Z,9Z,12Z)) (SMP23148); De Novo Triacylglycerol Biosynthesis TG(20:3(5Z,8Z,11Z)/18:1(9Z)/18:3(9Z,12Z,15Z)) (SMP23153); De Novo Triacylglycerol Biosynthesis TG(20:3(5Z,8Z,11Z)/18:1(9Z)/18:4(6Z,9Z,12Z,15Z)) (SMP23154); De Novo Triacylglycerol Biosynthesis TG(20:3(5Z,8Z,11Z)/18:1(9Z)/20:2(11Z,14Z)) (SMP34870); De Novo Triacylglycerol Biosynthesis TG(20:3(5Z,8Z,11Z)/18:1(9Z)/20:3(5Z,8Z,11Z)) (SMP23144); De Novo Triacylglycerol Biosynthesis TG(20:3(5Z,8Z,11Z)/18:1(9Z)/20:3(8Z,11Z,14Z)) (SMP34871); De Novo Triacylglycerol Biosynthesis TG(20:3(5Z,8Z,11Z)/18:1(9Z)/20:4(5Z,8Z,11Z,14Z)) (SMP23149); De Novo Triacylglycerol Biosynthesis TG(20:3(5Z,8Z,11Z)/18:1(9Z)/20:4(8Z,11Z,14Z,17Z)) (SMP23155); De Novo Triacylglycerol Biosynthesis TG(20:3(5Z,8Z,11Z)/18:1(9Z)/20:5(5Z,8Z,11Z,14Z,17Z)) (SMP23156); De Novo Triacylglycerol Biosynthesis TG(20:3(5Z,8Z,11Z)/18:1(9Z)/22:1(13Z)) (SMP23145); De Novo Triacylglycerol Biosynthesis TG(20:3(5Z,8Z,11Z)/18:1(9Z)/22:2(13Z,16Z)) (SMP23150); De Novo Triacylglycerol Biosynthesis TG(20:3(5Z,8Z,11Z)/18:1(9Z)/22:4(7Z,10Z,13Z,16Z)) (SMP23151); De Novo Triacylglycerol Biosynthesis TG(20:3(5Z,8Z,11Z)/18:1(9Z)/22:5(4Z,7Z,10Z,13Z,16Z)) (SMP23152); De Novo Triacylglycerol Biosynthesis TG(20:3(5Z,8Z,11Z)/18:1(9Z)/22:5(7Z,10Z,13Z,16Z,19Z)) (SMP23157); De Novo Triacylglycerol Biosynthesis TG(20:3(5Z,8Z,11Z)/18:1(9Z)/22:6(4Z,7Z,10Z,13Z,16Z,19Z)) (SMP23158); De Novo Triacylglycerol Biosynthesis TG(20:3(5Z,8Z,11Z)/18:1(9Z)/24:1(15Z)) (SMP23146); De Novo Triacylglycerol Biosynthesis TG(20:3(5Z,8Z,11Z)/18:2(9Z,12Z)/18:2(9Z,12Z)) (SMP23222); De Novo Triacylglycerol Biosynthesis TG(20:3(5Z,8Z,11Z)/18:2(9Z,12Z)/18:3(6Z,9Z,12Z)) (SMP23223); De Novo Triacylglycerol Biosynthesis TG(20:3(5Z,8Z,11Z)/18:2(9Z,12Z)/18:3(9Z,12Z,15Z)) (SMP23228); De Novo Triacylglycerol Biosynthesis TG(20:3(5Z,8Z,11Z)/18:2(9Z,12Z)/18:4(6Z,9Z,12Z,15Z)) (SMP23229); De Novo Triacylglycerol Biosynthesis TG(20:3(5Z,8Z,11Z)/18:2(9Z,12Z)/20:2(11Z,14Z)) (SMP34872); De Novo Triacylglycerol Biosynthesis TG(20:3(5Z,8Z,11Z)/18:2(9Z,12Z)/20:3(5Z,8Z,11Z)) (SMP23219)